Biosynthesis of cofactors - Caldisphaera lagunensis
KEGG pathway clg01240
Organism: Caldisphaera lagunensis (Prokaryotes > Archaea > Thermoproteota > Caldisphaera)
Derived from the reference map by orthology, which does not show that the pathway is active here.
Class: Pathway map

De novo pyrimidine biosynthesis, glutamine (+ PRPP) => UMP (module M00051, complete in this genome):
(1) L-Glutamine => Carbamoyl phosphate. 2 ATP + L-Glutamine + HCO3- + H2O <=> 2 ADP + Orthophosphate + L-Glutamate + Carbamoyl phosphate (R00575, EC 6.3.5.5). Catalysed by carbamoyl-phosphate synthase large subunit: Calag_1512; carbamoyl-phosphate synthase small subunit: Calag_1511.
(2) Carbamoyl phosphate => N-Carbamoyl-L-aspartate. Carbamoyl phosphate + L-Aspartate <=> Orthophosphate + N-Carbamoyl-L-aspartate (R01397, EC 2.1.3.2). Catalysed by aspartate carbamoyltransferase catalytic subunit: Calag_1026; aspartate carbamoyltransferase regulatory subunit: Calag_1027.
(3) N-Carbamoyl-L-aspartate => (S)-Dihydroorotate. (S)-Dihydroorotate + H2O <=> N-Carbamoyl-L-aspartate (R01993, EC 3.5.2.3). Catalysed by dihydroorotase: Calag_1028.
(4) (S)-Dihydroorotate => Orotate. (S)-Dihydroorotate + Fumarate <=> Orotate + Succinate (R01867, EC 1.3.98.1). Catalysed by dihydroorotate dehydrogenase (fumarate): Calag_0598.
(5) Orotate + 5-Phospho-alpha-D-ribose 1-diphosphate => Orotidine 5'-phosphate. Orotidine 5'-phosphate + Diphosphate <=> Orotate + 5-Phospho-alpha-D-ribose 1-diphosphate (R01870, EC 2.4.2.10). Catalysed by orotate phosphoribosyltransferase: Calag_1025.
(6) Orotidine 5'-phosphate => UMP. Orotidine 5'-phosphate <=> UMP + CO2 (R00965, EC 4.1.1.23). Catalysed by orotidine-5'-phosphate decarboxylase: Calag_1024.

Pyrimidine ribonucleotide biosynthesis, UMP => UDP/UTP,CDP/CTP (module M00052, complete in this genome):
(1) UMP <=> UDP. ATP + UMP <=> ADP + UDP (R00158, EC 2.7.4.22). Catalysed by uridylate kinase: Calag_1202.
(2) UDP <=> UTP. ATP + UDP <=> ADP + UTP (R00156, EC 2.7.4.6). Catalysed by nucleoside-diphosphate kinase: Calag_0452.
(3) UTP => CTP. ATP + UTP + Ammonia <=> ADP + Orthophosphate + CTP (R00571, EC 6.3.4.2). Catalysed by CTP synthase: Calag_1399. Alternatively: ATP + UTP + L-Glutamine + H2O <=> ADP + Orthophosphate + CTP + L-Glutamate (R00573, EC 6.3.4.2). Catalysed by CTP synthase: Calag_1399.
(4) CTP <=> CDP. ATP + CDP <=> ADP + CTP (R00570, EC 2.7.4.6). Catalysed by nucleoside-diphosphate kinase: Calag_0452.

Molybdenum cofactor biosynthesis, GTP => molybdenum cofactor (module M00880, complete in this genome):
(1) GTP => (8S)-3',8-Cyclo-7,8-dihydroguanosine 5'-triphosphate. GTP + S-Adenosyl-L-methionine + Reduced acceptor <=> (8S)-3',8-Cyclo-7,8-dihydroguanosine 5'-triphosphate + 5'-Deoxyadenosine + L-Methionine + Acceptor (R09394, EC 4.1.99.22). Catalysed by GTP 3',8-cyclase: Calag_0539.
(2) (8S)-3',8-Cyclo-7,8-dihydroguanosine 5'-triphosphate => Precursor Z. (8S)-3',8-Cyclo-7,8-dihydroguanosine 5'-triphosphate + H2O <=> Precursor Z + Diphosphate (R11372, EC 4.6.1.17). Catalysed by cyclic pyranopterin monophosphate synthase: Calag_0662.
(3) Precursor Z => Molybdopterin. Precursor Z + 2 Thiocarboxy-[sulfur-carrier protein] <=> Molybdopterin + 2 Sulfur-carrier protein (R09395, EC 2.8.1.12). Catalysed by MoaE-MoaD fusion protein: Calag_0388.
(4) Molybdopterin => Adenylated molybdopterin. ATP + Molybdopterin <=> Diphosphate + Adenylated molybdopterin (R09726, EC 2.7.7.75). Catalysed by molybdopterin adenylyltransferase: Calag_0626.
(5) Adenylated molybdopterin => Molybdoenzyme molybdenum cofactor. Adenylated molybdopterin + Molybdate <=> Molybdoenzyme molybdenum cofactor + AMP + H2O (R09735, EC 2.10.1.1). Catalysed by molybdopterin molybdotransferase: Calag_1157, Calag_1188.

Siroheme biosynthesis, glutamyl-tRNA => siroheme (module M00846, partly present):
(1) L-Glutamyl-tRNA(Glu) => (S)-4-Amino-5-oxopentanoate. L-Glutamyl-tRNA(Glu) + NADPH + H+ <=> (S)-4-Amino-5-oxopentanoate + tRNA(Glu) + NADP+ (R04109, EC 1.2.1.70). Catalysed by glutamyl-tRNA reductase: Calag_0369.
(2) (S)-4-Amino-5-oxopentanoate => 5-Aminolevulinate. 5-Aminolevulinate <=> (S)-4-Amino-5-oxopentanoate (R02272, EC 5.4.3.8). Catalysed by glutamate-1-semialdehyde 2,1-aminomutase: Calag_1155.
(3) 5-Aminolevulinate => Porphobilinogen. 2 5-Aminolevulinate <=> Porphobilinogen + 2 H2O (R00036, EC 4.2.1.24). Catalysed by porphobilinogen synthase: Calag_0368.
(4) Porphobilinogen => Hydroxymethylbilane. 4 Porphobilinogen + H2O <=> Hydroxymethylbilane + 4 Ammonia (R00084, EC 2.5.1.61). Catalysed by hydroxymethylbilane synthase: Calag_1154.
(5) Hydroxymethylbilane => Uroporphyrinogen III. Hydroxymethylbilane <=> Uroporphyrinogen III + H2O (R03165, EC 4.2.1.75). Catalysed by uroporphyrinogen-III synthase: Calag_1152.
(6) Uroporphyrinogen III => Precorrin 2. 2 S-Adenosyl-L-methionine + Uroporphyrinogen III <=> 2 S-Adenosyl-L-homocysteine + Precorrin 2 (R03194, EC 2.1.1.107). Catalysed by uroporphyrin-III C-methyltransferase: Calag_1153.
(7) Precorrin 2 => Sirohydrochlorin. Precorrin 2 + NAD+ <=> Sirohydrochlorin + NADH + H+ (R03947, EC 1.3.1.76). Catalysed by precorrin-2 dehydrogenase: Calag_0058.
(8) Sirohydrochlorin => Siroheme. Reaction R02864. No gene is listed for this step.

Coenzyme A biosynthesis, archaea, 2-oxoisovalerate => 4-phosphopantoate => CoA (module M00914, partly present):
(1) 3-Methyl-2-oxobutanoic acid => 2-Dehydropantoate. 5,10-Methylenetetrahydrofolate + 3-Methyl-2-oxobutanoic acid + H2O <=> Tetrahydrofolate + 2-Dehydropantoate (R01226, EC 2.1.2.11). Catalysed by 3-methyl-2-oxobutanoate hydroxymethyltransferase: Calag_0169.
(2) 2-Dehydropantoate => (R)-Pantoate. (R)-Pantoate + NADP+ <=> 2-Dehydropantoate + NADPH + H+ (R02472, EC 1.1.1.169). Catalysed by 2-dehydropantoate 2-reductase: Calag_0168.
(3) (R)-Pantoate => (R)-4-Phosphopantoate. ATP + (R)-Pantoate <=> ADP + (R)-4-Phosphopantoate (R09378, EC 2.7.1.169). Catalysed by pantoate kinase: Calag_0334.
(4) (R)-4-Phosphopantoate => D-4'-Phosphopantothenate. ATP + (R)-4-Phosphopantoate + beta-Alanine <=> AMP + Diphosphate + D-4'-Phosphopantothenate (R09379, EC 6.3.2.36). Catalysed by 4-phosphopantoate---beta-alanine ligase: Calag_0335.
(5) D-4'-Phosphopantothenate => (R)-4'-Phosphopantothenoyl-L-cysteine. CTP + D-4'-Phosphopantothenate + L-Cysteine <=> CMP + Diphosphate + (R)-4'-Phosphopantothenoyl-L-cysteine (R04231, EC 6.3.2.5). Catalysed by phosphopantothenoylcysteine decarboxylase / phosphopantothenate---cysteine ligase: Calag_1330.
(6) (R)-4'-Phosphopantothenoyl-L-cysteine => Pantetheine 4'-phosphate. (R)-4'-Phosphopantothenoyl-L-cysteine <=> Pantetheine 4'-phosphate + CO2 (R03269, EC 4.1.1.36). Catalysed by phosphopantothenoylcysteine decarboxylase / phosphopantothenate---cysteine ligase: Calag_1330.
(7) Pantetheine 4'-phosphate => Dephospho-CoA. Reaction R03035. No gene is listed for this step.
(8) Dephospho-CoA => CoA. GTP + Dephospho-CoA <=> GDP + CoA (R12608, EC 2.7.1.237). Catalysed by GTP-dependent dephospho-CoA kinase: Calag_0421.

Riboflavin biosynthesis, fungi, GTP => riboflavin/FMN/FAD (module M00911, partly present):
(1) GTP => 2,5-Diamino-6-(5-phospho-D-ribosylamino)pyrimidin-4(3H)-one. Reaction R00425. No gene is listed for this step.
(2) 2,5-Diamino-6-(5-phospho-D-ribosylamino)pyrimidin-4(3H)-one => 2,5-Diamino-6-(5-phospho-D-ribitylamino)pyrimidin-4(3H)-one. 2,5-Diamino-6-(5-phospho-D-ribosylamino)pyrimidin-4(3H)-one + NADH + H+ <=> 2,5-Diamino-6-(5-phospho-D-ribitylamino)pyrimidin-4(3H)-one + NAD+ (R09375, EC 1.1.1.302). Catalysed by 2,5-diamino-6-(ribosylamino)-4(3H)-pyrimidinone 5'-phosphate reductase: Calag_0376. Alternatively: 2,5-Diamino-6-(5-phospho-D-ribosylamino)pyrimidin-4(3H)-one + NADPH + H+ <=> 2,5-Diamino-6-(5-phospho-D-ribitylamino)pyrimidin-4(3H)-one + NADP+ (R09376, EC 1.1.1.302). Catalysed by 2,5-diamino-6-(ribosylamino)-4(3H)-pyrimidinone 5'-phosphate reductase: Calag_0376.
(3) 2,5-Diamino-6-(5-phospho-D-ribitylamino)pyrimidin-4(3H)-one => 5-Amino-6-(5'-phospho-D-ribitylamino)uracil. Reaction R09377. No gene is listed for this step.
(4) 5-Amino-6-(5'-phospho-D-ribitylamino)uracil => 5-Amino-6-(1-D-ribitylamino)uracil. Reaction R07280. No gene is listed for this step.
(5) New starting compound: D-Ribulose 5-phosphate => L-3,4-Dihydroxybutan-2-one 4-phosphate. D-Ribulose 5-phosphate <=> L-3,4-Dihydroxybutan-2-one 4-phosphate + Formate (R07281, EC 4.1.99.12). Catalysed by 3,4-dihydroxy 2-butanone 4-phosphate synthase: Calag_1135.
(6) 5-Amino-6-(1-D-ribitylamino)uracil + L-3,4-Dihydroxybutan-2-one 4-phosphate => 6,7-Dimethyl-8-(D-ribityl)lumazine. 5-Amino-6-(1-D-ribitylamino)uracil + L-3,4-Dihydroxybutan-2-one 4-phosphate <=> 6,7-Dimethyl-8-(D-ribityl)lumazine + 2 H2O + Orthophosphate (R04457, EC 2.5.1.78). Catalysed by 6,7-dimethyl-8-ribityllumazine synthase: Calag_0339.
(7) 6,7-Dimethyl-8-(D-ribityl)lumazine => Riboflavin. 2 6,7-Dimethyl-8-(D-ribityl)lumazine <=> Riboflavin + 5-Amino-6-(1-D-ribitylamino)uracil (R00066, EC 2.5.1.9). Catalysed by riboflavin synthase: Calag_1136.
(8) Riboflavin => FMN. Reaction R00549. No gene is listed for this step.
(9) FMN => FAD. Reaction R00161. No gene is listed for this step.

Thiamine biosynthesis, archaea, AIR (+ NAD+) => TMP/TPP (module M00896, partly present):
(1) Glycine + NAD+ => ADP-5-ethyl-4-methylthiazole-2-carboxylate. Reaction R12026. No gene is listed for this step.
(2) ADP-5-ethyl-4-methylthiazole-2-carboxylate => 2-(2-Carboxy-4-methylthiazol-5-yl)ethyl phosphate. Reaction R10711. No gene is listed for this step.
(3) New starting compound: Aminoimidazole ribotide => 4-Amino-2-methyl-5-(phosphooxymethyl)pyrimidine. Reaction R03472. No gene is listed for this step.
(4) 4-Amino-2-methyl-5-(phosphooxymethyl)pyrimidine => 4-Amino-5-hydroxymethyl-2-methylpyrimidine diphosphate. ATP + 4-Amino-2-methyl-5-(phosphooxymethyl)pyrimidine <=> ADP + 4-Amino-5-hydroxymethyl-2-methylpyrimidine diphosphate (R04509, EC 2.7.4.7). Catalysed by hydroxymethylpyrimidine kinase / phosphomethylpyrimidine kinase / thiamine-phosphate diphosphorylase: Calag_0858.
(5) 4-Amino-5-hydroxymethyl-2-methylpyrimidine diphosphate + 2-(2-Carboxy-4-methylthiazol-5-yl)ethyl phosphate => Thiamin monophosphate. 4-Amino-5-hydroxymethyl-2-methylpyrimidine diphosphate + 2-(2-Carboxy-4-methylthiazol-5-yl)ethyl phosphate <=> Thiamin monophosphate + Diphosphate + CO2 (R10712, EC 2.5.1.3). Catalysed by hydroxymethylpyrimidine kinase / phosphomethylpyrimidine kinase / thiamine-phosphate diphosphorylase: Calag_0858.
(6) Thiamin monophosphate => Thiamin diphosphate. ATP + Thiamin monophosphate <=> ADP + Thiamin diphosphate (R00617, EC 2.7.4.16). Catalysed by thiamine-monophosphate kinase: Calag_0867.

Adenine ribonucleotide biosynthesis, IMP => ADP,ATP (module M00049, partly present):
(1) IMP => N6-(1,2-Dicarboxyethyl)-AMP. Reaction R01135. No gene is listed for this step.
(2) N6-(1,2-Dicarboxyethyl)-AMP => AMP. Reaction R01083. No gene is listed for this step.
(3) AMP => ADP. ATP + AMP <=> 2 ADP (R00127, EC 2.7.4.3). Catalysed by adenylate kinase: Calag_0372; adenylate kinase: Calag_1259.
(4) ADP => ATP. ATP + NDP <=> ADP + Nucleoside triphosphate (R00331, EC 2.7.4.6). Catalysed by nucleoside-diphosphate kinase: Calag_0452.

Heme biosynthesis, archaea, siroheme => heme (module M00847, partly present):
(1) Siroheme => 12,18-Didecarboxysiroheme. Reaction R12000. No gene is listed for this step.
(2) 12,18-Didecarboxysiroheme <=> Fe-coproporphyrin III (R12001). Catalysed by Fe-coproporphyrin III synthase: Calag_0057.
(3) Fe-coproporphyrin III => Heme. Fe-coproporphyrin III + 2 S-Adenosyl-L-methionine <=> Heme + 2 CO2 + 2 5'-Deoxyadenosine + 2 L-Methionine (R12002, EC 1.3.98.6). Catalysed by AdoMet-dependent heme synthase: Calag_0055.

Further reactions:
  (1R,6R)-6-Hydroxy-2-succinylcyclohexa-2,4-diene-1-carboxylate => 2-Succinylbenzoate. 2-Succinylbenzoate + H2O <=> (1R,6R)-6-Hydroxy-2-succinylcyclohexa-2,4-diene-1-carboxylate (R04031, EC 4.2.1.113). Catalysed by o-succinylbenzoate synthase: Calag_0592.
  L-Glutamate => L-Glutamyl-tRNA(Glu). tRNA(Glu) + L-Glutamate + ATP <=> L-Glutamyl-tRNA(Glu) + Diphosphate + AMP (R05578, EC 6.1.1.17). Catalysed by glutamyl-tRNA synthetase: Calag_0280.
  3-Ketoglutaryl-[acp] methyl ester => 3-Hydroxyglutaryl-[acp] methyl ester. 3-Ketoglutaryl-[acp] methyl ester + NADPH + H+ <=> 3-Hydroxyglutaryl-[acp] methyl ester + NADP+ (R10116, EC 1.1.1.100). Catalysed by 3-oxoacyl-[acyl-carrier protein] reductase: Calag_0988, Calag_1018, Calag_1030, Calag_1528.
  3-Ketopimeloyl-[acp] methyl ester => 3-Hydroxypimeloyl-[acp] methyl ester. 3-Ketopimeloyl-[acp] methyl ester + NADPH + H+ <=> 3-Hydroxypimeloyl-[acp] methyl ester + NADP+ (R10120, EC 1.1.1.100). Catalysed by 3-oxoacyl-[acyl-carrier protein] reductase: Calag_0988, Calag_1018, Calag_1030, Calag_1528.
  1,4-Dihydroxy-2-naphthoate + all-trans-Polyprenyl diphosphate => Demethylmenaquinol. all-trans-Polyprenyl diphosphate + 1,4-Dihydroxy-2-naphthoate <=> Demethylmenaquinol + Diphosphate + CO2 (R10757, EC 2.5.1.74). Catalysed by 1,4-dihydroxy-2-naphthoate polyprenyltransferase: Calag_0160, Calag_0428, Calag_1290.
  Demethylmenaquinol => Menaquinol. Demethylmenaquinol + S-Adenosyl-L-methionine <=> Menaquinol + S-Adenosyl-L-homocysteine (R09736, EC 2.1.1.163). Catalysed by demethylmenaquinone methyltransferase / 2-methoxy-6-polyprenyl-1,4-benzoquinol methylase: Calag_1418.
  4-Hydroxy-3-polyprenylbenzoate => 2-Polyprenylphenol. 2-Polyprenylphenol + CO2 <=> 4-Hydroxy-3-polyprenylbenzoate (R04985, EC 4.1.1.98). Catalysed by 4-hydroxy-3-polyprenylbenzoate decarboxylase: Calag_0158; flavin prenyltransferase: Calag_1042.
  2-Methoxy-6-all-trans-polyprenyl-1,4-benzoquinol => 5-Methoxy-2-methyl-3-(all-trans-polyprenyl)benzene-1,4-diol. S-Adenosyl-L-methionine + 2-Methoxy-6-all-trans-polyprenyl-1,4-benzoquinol <=> S-Adenosyl-L-homocysteine + 5-Methoxy-2-methyl-3-(all-trans-polyprenyl)benzene-1,4-diol (R09737, EC 2.1.1.201). Catalysed by demethylmenaquinone methyltransferase / 2-methoxy-6-polyprenyl-1,4-benzoquinol methylase: Calag_1418.
  Cob(II)yrinate a,c diamide => Adenosyl cobyrinate a,c diamide. 2 ATP + 2 Cob(II)yrinate a,c diamide + [Reduced NADPH---hemoprotein reductase] <=> 2 Triphosphate + 2 Adenosyl cobyrinate a,c diamide + [Oxidized NADPH---hemoprotein reductase] (R12184, EC 2.5.1.17). Catalysed by cob(I)alamin adenosyltransferase: Calag_0206.
  Adenosyl cobyrinate hexaamide => Adenosyl cobinamide. ATP + Adenosyl cobyrinate hexaamide + (R)-1-Aminopropan-2-ol <=> ADP + Orthophosphate + Adenosyl cobinamide (R07302, EC 6.3.1.10). Catalysed by adenosylcobinamide-phosphate synthase: Calag_1124.
  Adenosyl cobyrinate hexaamide => Adenosyl cobinamide phosphate. Adenosyl cobyrinate hexaamide + D-1-Aminopropan-2-ol O-phosphate + ATP <=> Adenosyl cobinamide phosphate + ADP + Orthophosphate (R06529, EC 6.3.1.10). Catalysed by adenosylcobinamide-phosphate synthase: Calag_1124.
  Adenosine-GDP-cobinamide + alpha-Ribazole => Cobamide coenzyme. Cobamide coenzyme + GMP <=> Adenosine-GDP-cobinamide + alpha-Ribazole (R05223, EC 2.7.8.26). Catalysed by adenosylcobinamide-GDP ribazoletransferase: Calag_1123.
  Deamino-NAD+ => NAD+. ATP + Deamino-NAD+ + Ammonia <=> AMP + Diphosphate + NAD+ (R00189, EC 6.3.1.5). Catalysed by NAD+ synthase: Calag_1331.
  D-Mannose 1-phosphate => GDP-mannose. GTP + D-Mannose 1-phosphate <=> Diphosphate + GDP-mannose (R00885, EC 2.7.7.13). Catalysed by mannose-1-phosphate guanylyltransferase: Calag_0463, Calag_0816.
  Tetrahydrofolate => 5,10-Methylenetetrahydrofolate. 5,10-Methylenetetrahydrofolate + Glycine + H2O <=> Tetrahydrofolate + L-Serine (R00945, EC 2.1.2.1). Catalysed by glycine hydroxymethyltransferase: Calag_1193.
  Heme => Heme O. Heme + H2O + trans,trans-Farnesyl diphosphate <=> Heme O + Diphosphate (R07411, EC 2.5.1.141). Catalysed by heme o synthase: Calag_0541.
  4-Methyl-5-(2-phosphooxyethyl)thiazole + 4-Amino-5-hydroxymethyl-2-methylpyrimidine diphosphate => Thiamin monophosphate. 4-Amino-5-hydroxymethyl-2-methylpyrimidine diphosphate + 4-Methyl-5-(2-phosphooxyethyl)thiazole <=> Diphosphate + Thiamin monophosphate (R03223, EC 2.5.1.3). Catalysed by hydroxymethylpyrimidine kinase / phosphomethylpyrimidine kinase / thiamine-phosphate diphosphorylase: Calag_0858.
  NAD+ => NADP+. ATP + NAD+ <=> ADP + NADP+ (R00104, EC 2.7.1.23). Catalysed by NAD+ kinase: Calag_1402.
  6-Hydroxymethyl-7,8-dihydropterin diphosphate => N-[(7,8-Dihydropterin-6-yl)methyl]-4-(beta-D-ribofuranosyl)aniline 5'-phosphate. 6-Hydroxymethyl-7,8-dihydropterin diphosphate + 4-(beta-D-Ribofuranosyl)aniline 5'-phosphate <=> N-[(7,8-Dihydropterin-6-yl)methyl]-4-(beta-D-ribofuranosyl)aniline 5'-phosphate + Diphosphate (R10339, EC 2.5.1.105). Catalysed by 7,8-dihydropterin-6-yl-methyl-4-(beta-D-ribofuranosyl)aminobenzene 5'-phosphate synthase: Calag_1533.
  Thiamine => 5-(2-Hydroxyethyl)-4-methylthiazole + 4-Amino-5-hydroxymethyl-2-methylpyrimidine. Thiamine + H2O <=> 4-Amino-5-hydroxymethyl-2-methylpyrimidine + 5-(2-Hydroxyethyl)-4-methylthiazole + H+ (R02133, EC 3.5.99.2). Catalysed by thiaminase (transcriptional activator TenA): Calag_0587.
  4-Amino-5-hydroxymethyl-2-methylpyrimidine => 4-Amino-2-methyl-5-(phosphooxymethyl)pyrimidine. ATP + 4-Amino-5-hydroxymethyl-2-methylpyrimidine <=> ADP + 4-Amino-2-methyl-5-(phosphooxymethyl)pyrimidine (R03471, EC 2.7.1.49). Catalysed by hydroxymethylpyrimidine kinase / phosphomethylpyrimidine kinase / thiamine-phosphate diphosphorylase: Calag_0858.
  Enzyme N6-(dihydrolipoyl)lysine <=> Enzyme N6-(lipoyl)lysine. Enzyme N6-(dihydrolipoyl)lysine + NAD+ <=> Enzyme N6-(lipoyl)lysine + NADH + H+ (R07618, EC 1.8.1.4). Catalysed by dihydrolipoyl dehydrogenase: Calag_0578, Calag_1243.
  L-Methionine => S-Adenosyl-L-methionine. Orthophosphate + Diphosphate + S-Adenosyl-L-methionine <=> ATP + L-Methionine + H2O (R00177, EC 2.5.1.6). Catalysed by S-adenosylmethionine synthetase: Calag_1486.
  Nicotinate => Nicotinate D-ribonucleotide. Nicotinate D-ribonucleotide + Diphosphate + ADP + Orthophosphate <=> Nicotinate + 5-Phospho-alpha-D-ribose 1-diphosphate + ATP + H2O + H+ (R01724, EC 6.3.4.21). Catalysed by nicotinate phosphoribosyltransferase: Calag_0412.
  Cob(I)alamin => Cobamide coenzyme. ATP + Cob(I)alamin <=> Triphosphate + Cobamide coenzyme (R01492, EC 2.5.1.17). Catalysed by cob(I)alamin adenosyltransferase: Calag_0206.
  Octanoic acid => [Lipoyl-carrier protein E2]-N6-octanoyl-L-lysine. ATP + Octanoic acid + Lipoyl-carrier protein E2 <=> [Lipoyl-carrier protein E2]-N6-octanoyl-L-lysine + AMP + Diphosphate (R12429, EC 6.3.1.20). Catalysed by lipoate---protein ligase: Calag_1012, Calag_1013.

Modules complete in this genome:
  De novo pyrimidine biosynthesis, glutamine (+ PRPP) => UMP (M00051)
  Pyrimidine ribonucleotide biosynthesis, UMP => UDP/UTP,CDP/CTP (M00052)
  Molybdenum cofactor biosynthesis, GTP => molybdenum cofactor (M00880)
